PWY-8440 in an organism or community that the file does not name
Subsystem of filtered-Reactions.tbl (DriesClose/Validation-PaRMMoSaHN), a genome-scale metabolic model of an organism or community that the file does not name. It holds 16 reactions and 5 genes.

1. Adenosine:phosphate alpha-D-ribosyltransferase, EC 2.4.2.1
   Phosphate + Adenosine <=> Adenine + Ribose 1-phosphate  (cytosol)
   Genes: OCPOBL_15865
   KEGG R01561; MetaNetX MNXR103343

2. Deoxyadenosine:orthophosphate ribosyltransferase, EC 2.4.2.1
   Phosphate + Deoxyadenosine <=> Adenine + deoxyribose-1-phosphate  (cytosol)
   Genes: OCPOBL_15865
   KEGG R02557; MetaNetX MNXR103344

3. Deoxyguanosine:orthophosphate ribosyltransferase, EC 2.4.2.1
   Phosphate + Deoxyguanosine <=> Guanine + deoxyribose-1-phosphate  (cytosol)
   Genes: OCPOBL_15865
   KEGG R01969; MetaNetX MNXR103346

4. guanosine:phosphate alpha-D-ribosyltransferase, EC 2.4.2.1
   Phosphate + Guanosine <=> Ribose 1-phosphate + Guanine  (cytosol)
   Genes: OCPOBL_15865
   KEGG R02147; MetaNetX MNXR103345

5. inosine:phosphate alpha-D-ribosyltransferase, EC 2.4.2.1
   Phosphate + Inosine <=> Ribose 1-phosphate + HYXN  (cytosol)
   Genes: OCPOBL_15865
   KEGG R01863; MetaNetX MNXR103347

6. Deoxyinosine:orthophosphate ribosyltransferase, EC 2.4.2.1
   Phosphate + Deoxyinosine <=> HYXN + deoxyribose-1-phosphate  (cytosol)
   Genes: OCPOBL_15865
   KEGG R02748; MetaNetX MNXR103348

7. deoxyuridine:orthophosphate 2-deoxy-D-ribosyltransferase, EC 2.4.2.1
   Phosphate + Deoxyuridine <=> Uracil + deoxyribose-1-phosphate  (cytosol)
   Genes: OCPOBL_15865
   KEGG R02484; MetaNetX MNXR97818

8. purine-nucleoside:phosphate ribosyltransferase, EC 2.4.2.1
   Phosphate + Nebularine <=> Ribose 1-phosphate + Purine  (cytosol)
   Genes: OCPOBL_15865
   KEGG R08368; MetaNetX MNXR103350

9. 1,2-Ethanediol:NAD+ oxidoreductase, EC 1.1.1.77
   NAD + 1,2-Ethanediol <=> H+ + NADH + Glycolaldehyde  (cytosol)
   Genes: OCPOBL_06535 or OCPOBL_08295 or OCPOBL_15640
   KEGG R01781; MetaNetX MNXR107167

10. Propane-1,2-diol:NAD+ oxidoreductase, EC 1.1.1.77
   NAD + 1,2-Propanediol <=> H+ + NADH + L-Lactaldehyde  (cytosol)
   Genes: OCPOBL_06535 or OCPOBL_08295 or OCPOBL_15640
   KEGG R02257; MetaNetX MNXR107413

11. L-Fuculose-1-phosphate lactaldehyde-lyase, EC 4.1.2.17
   L-Fuculose1-phosphate <=> Glycerone-phosphate + L-Lactaldehyde  (cytosol)
   Genes: OCPOBL_27085
   KEGG R02262; MetaNetX MNXR99470

12. (S)-Propane-1,2-diol:NAD+ oxidoreductase, EC 1.1.1.77
   NAD + (2S)-propane-1,2-diol <=> H+ + NADH + L-Lactaldehyde  (cytosol)
   Genes: OCPOBL_06535 or OCPOBL_08295 or OCPOBL_15640

13. N-Ribosylnicotinamide:orthophosphate ribosyltransferase, EC 2.4.2.1
   Phosphate + N-Ribosylnicotinamide => H+ + Ribose 1-phosphate + Nicotinamide  (cytosol)
   Genes: OCPOBL_15865
   KEGG R02294; MetaNetX MNXR103048

14. Nicotinate D-ribonucleoside:orthophosphate ribosyltransferase, EC 2.4.2.1
   Phosphate + Nicotinate D-ribonucleoside => H+ + Ribose 1-phosphate + Niacin  (cytosol)
   Genes: OCPOBL_15865
   KEGG R02295; MetaNetX MNXR102011

15. Xanthosine:orthophosphate ribosyltransferase, EC 2.4.2.1
   Phosphate + Xanthosine => Ribose 1-phosphate + XAN  (cytosol)
   Genes: OCPOBL_15865
   KEGG R02297; MetaNetX MNXR103349

16. (R)-Propane-1,2-diol:NAD+ oxidoreductase, EC 1.1.1.77
   NAD + (R)-1,2-Propanediol <=> H+ + NADH + D-Lactaldehyde  (cytosol)
   Genes: OCPOBL_06535 or OCPOBL_08295 or OCPOBL_15640
   KEGG R03080; MetaNetX MNXR95713